Glycerophospholipid metabolism in Ehrlichia ruminantium (strain Welgevonden)
Subsystem of Path2Models BMID000000140811, a genome-scale metabolic model of Ehrlichia ruminantium (strain Welgevonden). It holds 10 reactions and 9 genes.
The model assigns no subsystems; reactions are grouped by the KEGG pathway of their KEGG reaction, so a group may be only a fragment of its pathway. Arrows are two-way because the pipeline did not curate directions.

1. CDP-diacylglycerol:L-serine 3-phosphatidyltransferase, EC 2.7.8.8
   H(+) + CMP + 3-sn-phosphatidyl-L-serine <=> a CDP-diacylglycerol + L-serine  (intracellular)
   Genes: ERUM_RS01720
   KEGG R01800

2. CTP:phosphatidate cytidyltransferase, EC 2.7.7.41
   H(+) + diphosphate(3-) + a CDP-diacylglycerol <=> H(+) + a 1,2-diacylglycerol-3-phosphate + CTP(3-)  (intracellular)
   Genes: ERUM_RS03900
   KEGG R01799

3. acyl-CoA:1-acyl-sn-glycerol-3-phosphate 2-O-acyltransferase, EC 2.3.1.51
   a 1,2-diacylglycerol-3-phosphate + CoA <=> 1-acyl-sn-glycerol 3-phosphate + acyl-CoA  (intracellular)
   Genes: ERUM_RS00305
   KEGG R02241

4. acyl-CoA:sn-glycerol-3-phosphate 1-O-acyltransferase, EC 2.3.1.15
   CoA + 1-acyl-sn-glycerol 3-phosphate <=> acyl-CoA + sn-glycerol 3-phosphate(2-)  (intracellular)
   Genes: plsY or plsX
   KEGG R00851

5. sn-Glycerol-3-phosphate:NAD+ 2-oxidoreductase, EC 1.1.1.261, 1.1.1.8, 1.1.1.94
   H(+) + NADH(2-) + glycerone phosphate <=> sn-glycerol 3-phosphate(2-) + NAD(+)  (intracellular)
   Genes: ERUM_RS03575
   KEGG R00842

6. sn-Glycerol-3-phosphate:NADP+ 2-oxidoreductase, EC 1.1.1.261, 1.1.1.94
   H(+) + NADPH + glycerone phosphate <=> NADP(+) + sn-glycerol 3-phosphate(2-)  (intracellular)
   Genes: ERUM_RS03575
   KEGG R00844

7. Phosphatidylglycerophosphate phosphohydrolase, EC 3.1.3.27
   H2O + 3-(3-sn-phosphatidyl)-sn-glycerol 1-phosphate <=> sn-glycerol 3-phosphate(2-) + phosphate  (intracellular)
   Genes: ERUM_RS01095
   KEGG R02029

8. CDP-diacylglycerol:sn-glycerol-3-phosphate 3-phosphatidyltransferase, EC 2.7.8.5
   H(+) + CMP + 3-(3-sn-phosphatidyl)-sn-glycerol 1-phosphate <=> a CDP-diacylglycerol + sn-glycerol 3-phosphate(2-)  (intracellular)
   Genes: pgsA
   KEGG R01801

9. L-1-phosphatidylethanolamine:L-serine phosphatidyltransferase, EC 2.7.8.29
   ethanolamine + 3-sn-phosphatidyl-L-serine <=> sn-glycero-3-phosphoethanolamine zwitterion + L-serine  (intracellular)
   Genes: ERUM_RS01725
   KEGG R07376

10. Phsophatidyl-L-serine carboxy-lyase, EC 4.1.1.65
   H(+) + 3-sn-phosphatidyl-L-serine <=> CO(2) + sn-glycero-3-phosphoethanolamine zwitterion  (intracellular)
   Genes: ERUM_RS01725
   KEGG R02055

Genes: ERUM_RS01720, ERUM_RS00305, plsY, plsX, ERUM_RS03575, ERUM_RS01095, ERUM_RS03900, ERUM_RS01725, pgsA